Reactions with no subsystem in an organism or community that the file does not name (part 371 of 494)
Subsystem of ME_matrix_GlcAer_WT (opencobra/cobratoolbox), a genome-scale metabolic model of an organism or community that the file does not name. It holds 61636 reactions.

- Orn_dim + 346 ATP C10H12N5O13P3 + b0621_mRNA_2 + degradosome + 346 H2O + 0.243396 b0621_min_slack + 450.121 b0621_max_slack <-> 346 ADP C10H12N5O10P2 + b0621_mRNA_2_degr + 346 H+ + 346 Phosphate. b0621_mRNA_degr1, no gene assigned.
- b0621_mRNA_2_degr + 1385 H2O -> Orn_dim_inact + 267 AMP C10H12N5O7P + ATP C10H12N5O13P3 + 337 CMP C9H12N3O8P + degradosome_inact + 369 GMP C10H12N5O8P + 1385 H+ + 412 UMP C9H11N2O9P. b0621_mRNA_degr2, no gene assigned.
- Orn_dim + 140 ATP C10H12N5O13P3 + b0622_mRNA_2 + degradosome + 140 H2O + 0.600695 b0622_min_slack + 562.651 b0622_max_slack <-> 140 ADP C10H12N5O10P2 + b0622_mRNA_2_degr + 140 H+ + 140 Phosphate. b0622_mRNA_degr1, no gene assigned.
- b0622_mRNA_2_degr + 560 H2O -> Orn_dim_inact + 141 AMP C10H12N5O7P + ATP C10H12N5O13P3 + 121 CMP C9H12N3O8P + degradosome_inact + 142 GMP C10H12N5O8P + 560 H+ + 156 UMP C9H11N2O9P. b0622_mRNA_degr2, no gene assigned.
- Orn_dim + 303 ATP C10H12N5O13P3 + b0632_mRNA_2 + degradosome + 303 H2O + 0.278311 b0632_min_slack + 218.441 b0632_max_slack <-> 303 ADP C10H12N5O10P2 + b0632_mRNA_2_degr + 303 H+ + 303 Phosphate. b0632_mRNA_degr1, no gene assigned.
- b0632_mRNA_2_degr + 1211 H2O -> Orn_dim_inact + 311 AMP C10H12N5O7P + ATP C10H12N5O13P3 + 296 CMP C9H12N3O8P + degradosome_inact + 302 GMP C10H12N5O8P + 1211 H+ + 302 UMP C9H11N2O9P. b0632_mRNA_degr2, no gene assigned.
- Orn_dim + 272 ATP C10H12N5O13P3 + b0633_mRNA_2 + degradosome + 272 H2O + 0.309716 b0633_min_slack + 344.21 b0633_max_slack <-> 272 ADP C10H12N5O10P2 + b0633_mRNA_2_degr + 272 H+ + 272 Phosphate. b0633_mRNA_degr1, no gene assigned.
- b0633_mRNA_2_degr + 1088 H2O -> Orn_dim_inact + 256 AMP C10H12N5O7P + 327 CMP C9H12N3O8P + degradosome_inact + 297 GMP C10H12N5O8P + 1088 H+ + 209 UMP C9H11N2O9P. b0633_mRNA_degr2, no gene assigned.
- Orn_dim + 278 ATP C10H12N5O13P3 + b0634_mRNA_2 + degradosome + 278 H2O + 0.303044 b0634_min_slack + 324.352 b0634_max_slack <-> 278 ADP C10H12N5O10P2 + b0634_mRNA_2_degr + 278 H+ + 278 Phosphate. b0634_mRNA_degr1, no gene assigned.
- b0634_mRNA_2_degr + 1112 H2O -> Orn_dim_inact + 221 AMP C10H12N5O7P + 277 CMP C9H12N3O8P + degradosome_inact + 302 GMP C10H12N5O8P + 1112 H+ + 313 UMP C9H11N2O9P. b0634_mRNA_degr2, no gene assigned.
- Orn_dim + 475 ATP C10H12N5O13P3 + b0635_mRNA_2 + degradosome + 475 H2O + 0.177399 b0635_min_slack + 311.113 b0635_max_slack <-> 475 ADP C10H12N5O10P2 + b0635_mRNA_2_degr + 475 H+ + 475 Phosphate. b0635_mRNA_degr1, no gene assigned.
- b0635_mRNA_2_degr + 1901 H2O -> Orn_dim_inact + 469 AMP C10H12N5O7P + 492 CMP C9H12N3O8P + degradosome_inact + 507 GMP C10H12N5O8P + 1901 H+ + 434 UMP C9H11N2O9P. b0635_mRNA_degr2, no gene assigned.
- Orn_dim + 117 ATP C10H12N5O13P3 + b0636_mRNA_2 + degradosome + 117 H2O + 0.719809 b0636_min_slack + 278.016 b0636_max_slack <-> 117 ADP C10H12N5O10P2 + b0636_mRNA_2_degr + 117 H+ + 117 Phosphate. b0636_mRNA_degr1, no gene assigned.
- b0636_mRNA_2_degr + 467 H2O -> Orn_dim_inact + 102 AMP C10H12N5O7P + 129 CMP C9H12N3O8P + degradosome_inact + 144 GMP C10H12N5O8P + 467 H+ + 93 UMP C9H11N2O9P. b0636_mRNA_degr2, no gene assigned.
- Orn_dim + 79 ATP C10H12N5O13P3 + b0637_mRNA_2 + degradosome + 79 H2O + 1.05828 b0637_min_slack + 344.21 b0637_max_slack <-> 79 ADP C10H12N5O10P2 + b0637_mRNA_2_degr + 79 H+ + 79 Phosphate. b0637_mRNA_degr1, no gene assigned.
- b0637_mRNA_2_degr + 317 H2O -> Orn_dim_inact + 78 AMP C10H12N5O7P + 74 CMP C9H12N3O8P + degradosome_inact + 89 GMP C10H12N5O8P + 317 H+ + 76 UMP C9H11N2O9P + UTP C9H11N2O15P3. b0637_mRNA_degr2, no gene assigned.
- Orn_dim + 153 ATP C10H12N5O13P3 + b0638_mRNA_2 + degradosome + 153 H2O + 0.550719 b0638_min_slack + 244.919 b0638_max_slack <-> 153 ADP C10H12N5O10P2 + b0638_mRNA_2_degr + 153 H+ + 153 Phosphate. b0638_mRNA_degr1, no gene assigned.
- b0638_mRNA_2_degr + 611 H2O -> Orn_dim_inact + 148 AMP C10H12N5O7P + 153 CMP C9H12N3O8P + degradosome_inact + 160 GMP C10H12N5O8P + 611 H+ + 151 UMP C9H11N2O9P. b0638_mRNA_degr2, no gene assigned.
- Orn_dim + 160 ATP C10H12N5O13P3 + b0639_mRNA_2 + degradosome + 160 H2O + 0.525024 b0639_min_slack + 218.441 b0639_max_slack <-> 160 ADP C10H12N5O10P2 + b0639_mRNA_2_degr + 160 H+ + 160 Phosphate. b0639_mRNA_degr1, no gene assigned.
- b0639_mRNA_2_degr + 641 H2O -> Orn_dim_inact + 168 AMP C10H12N5O7P + 169 CMP C9H12N3O8P + degradosome_inact + 152 GMP C10H12N5O8P + 641 H+ + 153 UMP C9H11N2O9P. b0639_mRNA_degr2, no gene assigned.
- Orn_dim + 257 ATP C10H12N5O13P3 + b0640_mRNA_2 + degradosome + 257 H2O + 0.326806 b0640_min_slack + 211.822 b0640_max_slack <-> 257 ADP C10H12N5O10P2 + b0640_mRNA_2_degr + 257 H+ + 257 Phosphate. b0640_mRNA_degr1, no gene assigned.
- b0640_mRNA_2_degr + 1030 H2O -> Orn_dim_inact + 240 AMP C10H12N5O7P + 262 CMP C9H12N3O8P + degradosome_inact + 278 GMP C10H12N5O8P + 1030 H+ + 251 UMP C9H11N2O9P. b0640_mRNA_degr2, no gene assigned.
- Orn_dim + 145 ATP C10H12N5O13P3 + b0641_mRNA_2 + degradosome + 145 H2O + 0.579058 b0641_min_slack + 172.105 b0641_max_slack <-> 145 ADP C10H12N5O10P2 + b0641_mRNA_2_degr + 145 H+ + 145 Phosphate. b0641_mRNA_degr1, no gene assigned.
- b0641_mRNA_2_degr + 581 H2O -> Orn_dim_inact + 145 AMP C10H12N5O7P + 150 CMP C9H12N3O8P + degradosome_inact + 154 GMP C10H12N5O8P + 581 H+ + 133 UMP C9H11N2O9P. b0641_mRNA_degr2, no gene assigned.
- Orn_dim + 645 ATP C10H12N5O13P3 + b0642_mRNA_2 + degradosome + 645 H2O + 0.130647 b0642_min_slack + 145.627 b0642_max_slack <-> 645 ADP C10H12N5O10P2 + b0642_mRNA_2_degr + 645 H+ + 645 Phosphate. b0642_mRNA_degr1, no gene assigned.
- b0642_mRNA_2_degr + 2582 H2O -> Orn_dim_inact + 660 AMP C10H12N5O7P + ATP C10H12N5O13P3 + 654 CMP C9H12N3O8P + degradosome_inact + 724 GMP C10H12N5O8P + 2582 H+ + 544 UMP C9H11N2O9P. b0642_mRNA_degr2, no gene assigned.
- Orn_dim + 417 ATP C10H12N5O13P3 + b0650_mRNA_2 + degradosome + 417 H2O + 0.201908 b0650_min_slack + 973.055 b0650_max_slack <-> 417 ADP C10H12N5O10P2 + b0650_mRNA_2_degr + 417 H+ + 417 Phosphate. b0650_mRNA_degr1, no gene assigned.
- b0650_mRNA_2_degr + 1670 H2O -> Orn_dim_inact + 428 AMP C10H12N5O7P + ATP C10H12N5O13P3 + 386 CMP C9H12N3O8P + degradosome_inact + 450 GMP C10H12N5O8P + 1670 H+ + 406 UMP C9H11N2O9P. b0650_mRNA_degr2, no gene assigned.
- Orn_dim + 234 ATP C10H12N5O13P3 + b0651_mRNA_2 + degradosome + 234 H2O + 0.360289 b0651_min_slack + 483.218 b0651_max_slack <-> 234 ADP C10H12N5O10P2 + b0651_mRNA_2_degr + 234 H+ + 234 Phosphate. b0651_mRNA_degr1, no gene assigned.
- b0651_mRNA_2_degr + 935 H2O -> Orn_dim_inact + 228 AMP C10H12N5O7P + ATP C10H12N5O13P3 + 232 CMP C9H12N3O8P + degradosome_inact + 244 GMP C10H12N5O8P + 935 H+ + 231 UMP C9H11N2O9P. b0651_mRNA_degr2, no gene assigned.
- Orn_dim + 181 ATP C10H12N5O13P3 + b0652_mRNA_2 + degradosome + 181 H2O + 0.464361 b0652_min_slack + 516.315 b0652_max_slack <-> 181 ADP C10H12N5O10P2 + b0652_mRNA_2_degr + 181 H+ + 181 Phosphate. b0652_mRNA_degr1, no gene assigned.
- b0652_mRNA_2_degr + 724 H2O -> Orn_dim_inact + 182 AMP C10H12N5O7P + 173 CMP C9H12N3O8P + degradosome_inact + 207 GMP C10H12N5O8P + 724 H+ + 163 UMP C9H11N2O9P. b0652_mRNA_degr2, no gene assigned.
- Orn_dim + 168 ATP C10H12N5O13P3 + b0653_mRNA_2 + degradosome + 168 H2O + 0.499394 b0653_min_slack + 403.785 b0653_max_slack <-> 168 ADP C10H12N5O10P2 + b0653_mRNA_2_degr + 168 H+ + 168 Phosphate. b0653_mRNA_degr1, no gene assigned.
- b0653_mRNA_2_degr + 673 H2O -> Orn_dim_inact + 123 AMP C10H12N5O7P + 154 CMP C9H12N3O8P + degradosome_inact + 185 GMP C10H12N5O8P + 673 H+ + 212 UMP C9H11N2O9P. b0653_mRNA_degr2, no gene assigned.
- Orn_dim + 185 ATP C10H12N5O13P3 + b0654_mRNA_2 + degradosome + 185 H2O + 0.454974 b0654_min_slack + 469.979 b0654_max_slack <-> 185 ADP C10H12N5O10P2 + b0654_mRNA_2_degr + 185 H+ + 185 Phosphate. b0654_mRNA_degr1, no gene assigned.
- b0654_mRNA_2_degr + 740 H2O -> Orn_dim_inact + 139 AMP C10H12N5O7P + 189 CMP C9H12N3O8P + degradosome_inact + 200 GMP C10H12N5O8P + 740 H+ + 213 UMP C9H11N2O9P. b0654_mRNA_degr2, no gene assigned.
- Orn_dim + 227 ATP C10H12N5O13P3 + b0655_mRNA_2 + degradosome + 227 H2O + 0.370979 b0655_min_slack + 3971.65 b0655_max_slack <-> 227 ADP C10H12N5O10P2 + b0655_mRNA_2_degr + 227 H+ + 227 Phosphate. b0655_mRNA_degr1, no gene assigned.
- b0655_mRNA_2_degr + 908 H2O -> Orn_dim_inact + 270 AMP C10H12N5O7P + ATP C10H12N5O13P3 + 228 CMP C9H12N3O8P + degradosome_inact + 215 GMP C10H12N5O8P + 908 H+ + 195 UMP C9H11N2O9P. b0655_mRNA_degr2, no gene assigned.
- Orn_dim + 384 ATP C10H12N5O13P3 + b0657_mRNA_2 + degradosome + 384 H2O + 0.219215 b0657_min_slack + 3971.65 b0657_max_slack <-> 384 ADP C10H12N5O10P2 + b0657_mRNA_2_degr + 384 H+ + 384 Phosphate. b0657_mRNA_degr1, no gene assigned.
- b0657_mRNA_2_degr + 1538 H2O -> Orn_dim_inact + 293 AMP C10H12N5O7P + 421 CMP C9H12N3O8P + degradosome_inact + 436 GMP C10H12N5O8P + 1538 H+ + 389 UMP C9H11N2O9P. b0657_mRNA_degr2, no gene assigned.
- Orn_dim + 219 ATP C10H12N5O13P3 + b0658_mRNA_2 + degradosome + 219 H2O + 0.383626 b0658_min_slack + 139.008 b0658_max_slack <-> 219 ADP C10H12N5O10P2 + b0658_mRNA_2_degr + 219 H+ + 219 Phosphate. b0658_mRNA_degr1, no gene assigned.
- b0658_mRNA_2_degr + 878 H2O -> Orn_dim_inact + 225 AMP C10H12N5O7P + ATP C10H12N5O13P3 + 217 CMP C9H12N3O8P + degradosome_inact + 236 GMP C10H12N5O8P + 878 H+ + 200 UMP C9H11N2O9P. b0658_mRNA_degr2, no gene assigned.
- Orn_dim + 356 ATP C10H12N5O13P3 + b0661_mRNA_2 + degradosome + 356 H2O + 0.23674 b0661_min_slack + 370.688 b0661_max_slack <-> 356 ADP C10H12N5O10P2 + b0661_mRNA_2_degr + 356 H+ + 356 Phosphate. b0661_mRNA_degr1, no gene assigned.
- b0661_mRNA_2_degr + 1424 H2O -> Orn_dim_inact + 344 AMP C10H12N5O7P + ATP C10H12N5O13P3 + 374 CMP C9H12N3O8P + degradosome_inact + 398 GMP C10H12N5O8P + 1424 H+ + 308 UMP C9H11N2O9P. b0661_mRNA_degr2, no gene assigned.
- Orn_dim + 294 ATP C10H12N5O13P3 + b0662_mRNA_2 + degradosome + 294 H2O + 0.286823 b0662_min_slack + 403.785 b0662_max_slack <-> 294 ADP C10H12N5O10P2 + b0662_mRNA_2_degr + 294 H+ + 294 Phosphate. b0662_mRNA_degr1, no gene assigned.
- b0662_mRNA_2_degr + 1175 H2O -> Orn_dim_inact + 231 AMP C10H12N5O7P + ATP C10H12N5O13P3 + 287 CMP C9H12N3O8P + degradosome_inact + 385 GMP C10H12N5O8P + 1175 H+ + 272 UMP C9H11N2O9P. b0662_mRNA_degr2, no gene assigned.
- Orn_dim + 416 ATP C10H12N5O13P3 + b0674_mRNA_2 + degradosome + 416 H2O + 0.202635 b0674_min_slack + 403.785 b0674_max_slack <-> 416 ADP C10H12N5O10P2 + b0674_mRNA_2_degr + 416 H+ + 416 Phosphate. b0674_mRNA_degr1, no gene assigned.
- b0674_mRNA_2_degr + 1664 H2O -> Orn_dim_inact + 408 AMP C10H12N5O7P + ATP C10H12N5O13P3 + 416 CMP C9H12N3O8P + degradosome_inact + 452 GMP C10H12N5O8P + 1664 H+ + 388 UMP C9H11N2O9P. b0674_mRNA_degr2, no gene assigned.
- Orn_dim + 188 ATP C10H12N5O13P3 + b0675_mRNA_2 + degradosome + 188 H2O + 0.447733 b0675_min_slack + 278.016 b0675_max_slack <-> 188 ADP C10H12N5O10P2 + b0675_mRNA_2_degr + 188 H+ + 188 Phosphate. b0675_mRNA_degr1, no gene assigned.
- b0675_mRNA_2_degr + 752 H2O -> Orn_dim_inact + 165 AMP C10H12N5O7P + 191 CMP C9H12N3O8P + degradosome_inact + 208 GMP C10H12N5O8P + 752 H+ + 189 UMP C9H11N2O9P. b0675_mRNA_degr2, no gene assigned.
- Orn_dim + 305 ATP C10H12N5O13P3 + b0676_mRNA_2 + degradosome + 305 H2O + 0.276261 b0676_min_slack + 238.299 b0676_max_slack <-> 305 ADP C10H12N5O10P2 + b0676_mRNA_2_degr + 305 H+ + 305 Phosphate. b0676_mRNA_degr1, no gene assigned.
- b0676_mRNA_2_degr + 1220 H2O -> Orn_dim_inact + 296 AMP C10H12N5O7P + 325 CMP C9H12N3O8P + degradosome_inact + 322 GMP C10H12N5O8P + 1220 H+ + 278 UMP C9H11N2O9P. b0676_mRNA_degr2, no gene assigned.
- Orn_dim + 287 ATP C10H12N5O13P3 + b0677_mRNA_2 + degradosome + 287 H2O + 0.293557 b0677_min_slack + 410.404 b0677_max_slack <-> 287 ADP C10H12N5O10P2 + b0677_mRNA_2_degr + 287 H+ + 287 Phosphate. b0677_mRNA_degr1, no gene assigned.
- b0677_mRNA_2_degr + 1148 H2O -> Orn_dim_inact + 289 AMP C10H12N5O7P + 291 CMP C9H12N3O8P + degradosome_inact + 304 GMP C10H12N5O8P + 1148 H+ + 265 UMP C9H11N2O9P. b0677_mRNA_degr2, no gene assigned.
- Orn_dim + 200 ATP C10H12N5O13P3 + b0678_mRNA_2 + degradosome + 200 H2O + 0.420936 b0678_min_slack + 681.801 b0678_max_slack <-> 200 ADP C10H12N5O10P2 + b0678_mRNA_2_degr + 200 H+ + 200 Phosphate. b0678_mRNA_degr1, no gene assigned.
- b0678_mRNA_2_degr + 800 H2O -> Orn_dim_inact + 213 AMP C10H12N5O7P + ATP C10H12N5O13P3 + 199 CMP C9H12N3O8P + degradosome_inact + 192 GMP C10H12N5O8P + 800 H+ + 196 UMP C9H11N2O9P. b0678_mRNA_degr2, no gene assigned.
- Orn_dim + 486 ATP C10H12N5O13P3 + b0679_mRNA_2 + degradosome + 486 H2O + 0.173301 b0679_min_slack + 608.987 b0679_max_slack <-> 486 ADP C10H12N5O10P2 + b0679_mRNA_2_degr + 486 H+ + 486 Phosphate. b0679_mRNA_degr1, no gene assigned.
- b0679_mRNA_2_degr + 1946 H2O -> Orn_dim_inact + 398 AMP C10H12N5O7P + ATP C10H12N5O13P3 + 498 CMP C9H12N3O8P + degradosome_inact + 568 GMP C10H12N5O8P + 1946 H+ + 482 UMP C9H11N2O9P. b0679_mRNA_degr2, no gene assigned.
- Orn_dim + 416 ATP C10H12N5O13P3 + b0680_mRNA_2 + degradosome + 416 H2O + 0.202635 b0680_min_slack + 344.21 b0680_max_slack <-> 416 ADP C10H12N5O10P2 + b0680_mRNA_2_degr + 416 H+ + 416 Phosphate. b0680_mRNA_degr1, no gene assigned.
- b0680_mRNA_2_degr + 1664 H2O -> Orn_dim_inact + 414 AMP C10H12N5O7P + ATP C10H12N5O13P3 + 423 CMP C9H12N3O8P + degradosome_inact + 451 GMP C10H12N5O8P + 1664 H+ + 376 UMP C9H11N2O9P. b0680_mRNA_degr2, no gene assigned.
- Orn_dim + 111 ATP C10H12N5O13P3 + b0683_mRNA_2 + degradosome + 111 H2O + 0.753551 b0683_min_slack + 158.866 b0683_max_slack <-> 111 ADP C10H12N5O10P2 + b0683_mRNA_2_degr + 111 H+ + 111 Phosphate. b0683_mRNA_degr1, no gene assigned.
- b0683_mRNA_2_degr + 446 H2O -> Orn_dim_inact + 129 AMP C10H12N5O7P + ATP C10H12N5O13P3 + 110 CMP C9H12N3O8P + degradosome_inact + 104 GMP C10H12N5O8P + 446 H+ + 103 UMP C9H11N2O9P. b0683_mRNA_degr2, no gene assigned.
- Orn_dim + 132 ATP C10H12N5O13P3 + b0684_mRNA_2 + degradosome + 132 H2O + 0.634569 b0684_min_slack + 185.344 b0684_max_slack <-> 132 ADP C10H12N5O10P2 + b0684_mRNA_2_degr + 132 H+ + 132 Phosphate. b0684_mRNA_degr1, no gene assigned.
- b0684_mRNA_2_degr + 530 H2O -> Orn_dim_inact + 144 AMP C10H12N5O7P + ATP C10H12N5O13P3 + 125 CMP C9H12N3O8P + degradosome_inact + 135 GMP C10H12N5O8P + 530 H+ + 126 UMP C9H11N2O9P. b0684_mRNA_degr2, no gene assigned.
- Orn_dim + 136 ATP C10H12N5O13P3 + b0687_mRNA_2 + degradosome + 136 H2O + 0.617168 b0687_min_slack + 364.068 b0687_max_slack <-> 136 ADP C10H12N5O10P2 + b0687_mRNA_2_degr + 136 H+ + 136 Phosphate. b0687_mRNA_degr1, no gene assigned.
- b0687_mRNA_2_degr + 545 H2O -> Orn_dim_inact + 150 AMP C10H12N5O7P + ATP C10H12N5O13P3 + 135 CMP C9H12N3O8P + degradosome_inact + 136 GMP C10H12N5O8P + 545 H+ + 124 UMP C9H11N2O9P. b0687_mRNA_degr2, no gene assigned.
- Orn_dim + 410 ATP C10H12N5O13P3 + b0688_mRNA_2 + degradosome + 410 H2O + 0.205597 b0688_min_slack + 344.21 b0688_max_slack <-> 410 ADP C10H12N5O10P2 + b0688_mRNA_2_degr + 410 H+ + 410 Phosphate. b0688_mRNA_degr1, no gene assigned.
- b0688_mRNA_2_degr + 1640 H2O -> Orn_dim_inact + 386 AMP C10H12N5O7P + 434 CMP C9H12N3O8P + degradosome_inact + 473 GMP C10H12N5O8P + 1640 H+ + 348 UMP C9H11N2O9P. b0688_mRNA_degr2, no gene assigned.
- Orn_dim + 329 ATP C10H12N5O13P3 + b0692_mRNA_2 + degradosome + 329 H2O + 0.255557 b0692_min_slack + 364.068 b0692_max_slack <-> 329 ADP C10H12N5O10P2 + b0692_mRNA_2_degr + 329 H+ + 329 Phosphate. b0692_mRNA_degr1, no gene assigned.
- b0692_mRNA_2_degr + 1315 H2O -> Orn_dim_inact + 276 AMP C10H12N5O7P + 303 CMP C9H12N3O8P + degradosome_inact + 364 GMP C10H12N5O8P + 1315 H+ + 373 UMP C9H11N2O9P. b0692_mRNA_degr2, no gene assigned.
- Orn_dim + 549 ATP C10H12N5O13P3 + b0693_mRNA_2 + degradosome + 549 H2O + 0.15345 b0693_min_slack + 522.935 b0693_max_slack <-> 549 ADP C10H12N5O10P2 + b0693_mRNA_2_degr + 549 H+ + 549 Phosphate. b0693_mRNA_degr1, no gene assigned.
- b0693_mRNA_2_degr + 2198 H2O -> Orn_dim_inact + 546 AMP C10H12N5O7P + ATP C10H12N5O13P3 + 529 CMP C9H12N3O8P + degradosome_inact + 556 GMP C10H12N5O8P + 2198 H+ + 567 UMP C9H11N2O9P. b0693_mRNA_degr2, no gene assigned.
- Orn_dim + 143 ATP C10H12N5O13P3 + b0696_mRNA_2 + degradosome + 143 H2O + 0.588137 b0696_min_slack + 675.181 b0696_max_slack <-> 143 ADP C10H12N5O10P2 + b0696_mRNA_2_degr + 143 H+ + 143 Phosphate. b0696_mRNA_degr1, no gene assigned.
- b0696_mRNA_2_degr + 572 H2O -> Orn_dim_inact + 135 AMP C10H12N5O7P + 148 CMP C9H12N3O8P + degradosome_inact + 159 GMP C10H12N5O8P + 572 H+ + 131 UMP C9H11N2O9P. b0696_mRNA_degr2, no gene assigned.
- Orn_dim + 512 ATP C10H12N5O13P3 + b0697_mRNA_2 + degradosome + 512 H2O + 0.164678 b0697_min_slack + 503.076 b0697_max_slack <-> 512 ADP C10H12N5O10P2 + b0697_mRNA_2_degr + 512 H+ + 512 Phosphate. b0697_mRNA_degr1, no gene assigned.
- b0697_mRNA_2_degr + 2048 H2O -> Orn_dim_inact + 433 AMP C10H12N5O7P + 534 CMP C9H12N3O8P + degradosome_inact + 618 GMP C10H12N5O8P + 2048 H+ + 464 UMP C9H11N2O9P. b0697_mRNA_degr2, no gene assigned.
- Orn_dim + 418 ATP C10H12N5O13P3 + b0698_mRNA_2 + degradosome + 418 H2O + 0.201547 b0698_min_slack + 595.748 b0698_max_slack <-> 418 ADP C10H12N5O10P2 + b0698_mRNA_2_degr + 418 H+ + 418 Phosphate. b0698_mRNA_degr1, no gene assigned.
- b0698_mRNA_2_degr + 1672 H2O -> Orn_dim_inact + 293 AMP C10H12N5O7P + 425 CMP C9H12N3O8P + degradosome_inact + 504 GMP C10H12N5O8P + 1672 H+ + 451 UMP C9H11N2O9P. b0698_mRNA_degr2, no gene assigned.
- Orn_dim + 321 ATP C10H12N5O13P3 + b0720_mRNA_2 + degradosome + 321 H2O + 0.262716 b0720_min_slack + 278.016 b0720_max_slack <-> 321 ADP C10H12N5O10P2 + b0720_mRNA_2_degr + 321 H+ + 321 Phosphate. b0720_mRNA_degr1, no gene assigned.
- b0720_mRNA_2_degr + 1283 H2O -> Orn_dim_inact + 312 AMP C10H12N5O7P + ATP C10H12N5O13P3 + 335 CMP C9H12N3O8P + degradosome_inact + 316 GMP C10H12N5O8P + 1283 H+ + 320 UMP C9H11N2O9P. b0720_mRNA_degr2, no gene assigned.
- Orn_dim + 97 ATP C10H12N5O13P3 + b0721_mRNA_2 + degradosome + 97 H2O + 0.863403 b0721_min_slack + 383.927 b0721_max_slack <-> 97 ADP C10H12N5O10P2 + b0721_mRNA_2_degr + 97 H+ + 97 Phosphate. b0721_mRNA_degr1, no gene assigned.
- b0721_mRNA_2_degr + 389 H2O -> Orn_dim_inact + 83 AMP C10H12N5O7P + ATP C10H12N5O13P3 + 101 CMP C9H12N3O8P + degradosome_inact + 91 GMP C10H12N5O8P + 389 H+ + 114 UMP C9H11N2O9P. b0721_mRNA_degr2, no gene assigned.
- Orn_dim + 85 ATP C10H12N5O13P3 + b0722_mRNA_2 + degradosome + 85 H2O + 0.967308 b0722_min_slack + 403.785 b0722_max_slack <-> 85 ADP C10H12N5O10P2 + b0722_mRNA_2_degr + 85 H+ + 85 Phosphate. b0722_mRNA_degr1, no gene assigned.
- b0722_mRNA_2_degr + 340 H2O -> Orn_dim_inact + 55 AMP C10H12N5O7P + 83 CMP C9H12N3O8P + degradosome_inact + 93 GMP C10H12N5O8P + 340 H+ + 110 UMP C9H11N2O9P. b0722_mRNA_degr2, no gene assigned.
- Orn_dim + 441 ATP C10H12N5O13P3 + b0723_mRNA_2 + degradosome + 441 H2O + 0.190945 b0723_min_slack + 311.113 b0723_max_slack <-> 441 ADP C10H12N5O10P2 + b0723_mRNA_2_degr + 441 H+ + 441 Phosphate. b0723_mRNA_degr1, no gene assigned.
- b0723_mRNA_2_degr + 1765 H2O -> Orn_dim_inact + 386 AMP C10H12N5O7P + 467 CMP C9H12N3O8P + degradosome_inact + 528 GMP C10H12N5O8P + 1765 H+ + 385 UMP C9H11N2O9P. b0723_mRNA_degr2, no gene assigned.
- Orn_dim + 179 ATP C10H12N5O13P3 + b0724_mRNA_2 + degradosome + 179 H2O + 0.470182 b0724_min_slack + 317.732 b0724_max_slack <-> 179 ADP C10H12N5O10P2 + b0724_mRNA_2_degr + 179 H+ + 179 Phosphate. b0724_mRNA_degr1, no gene assigned.
- b0724_mRNA_2_degr + 716 H2O -> Orn_dim_inact + 167 AMP C10H12N5O7P + 177 CMP C9H12N3O8P + degradosome_inact + 193 GMP C10H12N5O8P + 716 H+ + 180 UMP C9H11N2O9P. b0724_mRNA_degr2, no gene assigned.
- Orn_dim + 700 ATP C10H12N5O13P3 + b0726_mRNA_2 + degradosome + 700 H2O + 0.120439 b0726_min_slack + 377.307 b0726_max_slack <-> 700 ADP C10H12N5O10P2 + b0726_mRNA_2_degr + 700 H+ + 700 Phosphate. b0726_mRNA_degr1, no gene assigned.
- b0726_mRNA_2_degr + 2801 H2O -> Orn_dim_inact + 641 AMP C10H12N5O7P + 779 CMP C9H12N3O8P + degradosome_inact + 781 GMP C10H12N5O8P + 2801 H+ + 601 UMP C9H11N2O9P. b0726_mRNA_degr2, no gene assigned.
- Orn_dim + 304 ATP C10H12N5O13P3 + b0727_mRNA_2 + degradosome + 304 H2O + 0.276941 b0727_min_slack + 1158.4 b0727_max_slack <-> 304 ADP C10H12N5O10P2 + b0727_mRNA_2_degr + 304 H+ + 304 Phosphate. b0727_mRNA_degr1, no gene assigned.
- b0727_mRNA_2_degr + 1217 H2O -> Orn_dim_inact + 292 AMP C10H12N5O7P + 323 CMP C9H12N3O8P + degradosome_inact + 358 GMP C10H12N5O8P + 1217 H+ + 245 UMP C9H11N2O9P. b0727_mRNA_degr2, no gene assigned.
- Orn_dim + 291 ATP C10H12N5O13P3 + b0728_mRNA_2 + degradosome + 291 H2O + 0.289033 b0728_min_slack + 377.307 b0728_max_slack <-> 291 ADP C10H12N5O10P2 + b0728_mRNA_2_degr + 291 H+ + 291 Phosphate. b0728_mRNA_degr1, no gene assigned.
- b0728_mRNA_2_degr + 1166 H2O -> Orn_dim_inact + 286 AMP C10H12N5O7P + 287 CMP C9H12N3O8P + degradosome_inact + 347 GMP C10H12N5O8P + 1166 H+ + 247 UMP C9H11N2O9P. b0728_mRNA_degr2, no gene assigned.
- Orn_dim + 217 ATP C10H12N5O13P3 + b0729_mRNA_2 + degradosome + 217 H2O + 0.38759 b0729_min_slack + 377.307 b0729_max_slack <-> 217 ADP C10H12N5O10P2 + b0729_mRNA_2_degr + 217 H+ + 217 Phosphate. b0729_mRNA_degr1, no gene assigned.
- b0729_mRNA_2_degr + 868 H2O -> Orn_dim_inact + 217 AMP C10H12N5O7P + 228 CMP C9H12N3O8P + degradosome_inact + 240 GMP C10H12N5O8P + 868 H+ + 184 UMP C9H11N2O9P. b0729_mRNA_degr2, no gene assigned.
- Orn_dim + 494 ATP C10H12N5O13P3 + b0731_mRNA_2 + degradosome + 494 H2O + 0.170673 b0731_min_slack + 747.995 b0731_max_slack <-> 494 ADP C10H12N5O10P2 + b0731_mRNA_2_degr + 494 H+ + 494 Phosphate. b0731_mRNA_degr1, no gene assigned.
- b0731_mRNA_2_degr + 1976 H2O -> Orn_dim_inact + 403 AMP C10H12N5O7P + ATP C10H12N5O13P3 + 488 CMP C9H12N3O8P + degradosome_inact + 591 GMP C10H12N5O8P + 1976 H+ + 494 UMP C9H11N2O9P. b0731_mRNA_degr2, no gene assigned.
- Orn_dim + 658 ATP C10H12N5O13P3 + b0732_mRNA_2 + degradosome + 658 H2O + 0.128118 b0732_min_slack + 582.509 b0732_max_slack <-> 658 ADP C10H12N5O10P2 + b0732_mRNA_2_degr + 658 H+ + 658 Phosphate. b0732_mRNA_degr1, no gene assigned.
- b0732_mRNA_2_degr + 2633 H2O -> Orn_dim_inact + 701 AMP C10H12N5O7P + 606 CMP C9H12N3O8P + degradosome_inact + 694 GMP C10H12N5O8P + 2633 H+ + 633 UMP C9H11N2O9P. b0732_mRNA_degr2, no gene assigned.
- Orn_dim + 392 ATP C10H12N5O13P3 + b0733_mRNA_2 + degradosome + 392 H2O + 0.215026 b0733_min_slack + 344.21 b0733_max_slack <-> 392 ADP C10H12N5O10P2 + b0733_mRNA_2_degr + 392 H+ + 392 Phosphate. b0733_mRNA_degr1, no gene assigned.
- b0733_mRNA_2_degr + 1568 H2O -> Orn_dim_inact + 313 AMP C10H12N5O7P + ATP C10H12N5O13P3 + 404 CMP C9H12N3O8P + degradosome_inact + 426 GMP C10H12N5O8P + 1568 H+ + 425 UMP C9H11N2O9P. b0733_mRNA_degr2, no gene assigned.
- Orn_dim + 285 ATP C10H12N5O13P3 + b0734_mRNA_2 + degradosome + 285 H2O + 0.295873 b0734_min_slack + 344.21 b0734_max_slack <-> 285 ADP C10H12N5O10P2 + b0734_mRNA_2_degr + 285 H+ + 285 Phosphate. b0734_mRNA_degr1, no gene assigned.
- b0734_mRNA_2_degr + 1139 H2O -> Orn_dim_inact + 213 AMP C10H12N5O7P + 294 CMP C9H12N3O8P + degradosome_inact + 320 GMP C10H12N5O8P + 1139 H+ + 313 UMP C9H11N2O9P. b0734_mRNA_degr2, no gene assigned.
- Orn_dim + 261 ATP C10H12N5O13P3 + b0750_mRNA_2 + degradosome + 261 H2O + 0.323053 b0750_min_slack + 344.21 b0750_max_slack <-> 261 ADP C10H12N5O10P2 + b0750_mRNA_2_degr + 261 H+ + 261 Phosphate. b0750_mRNA_degr1, no gene assigned.
- b0750_mRNA_2_degr + 1043 H2O -> Orn_dim_inact + 272 AMP C10H12N5O7P + ATP C10H12N5O13P3 + 246 CMP C9H12N3O8P + degradosome_inact + 278 GMP C10H12N5O8P + 1043 H+ + 247 UMP C9H11N2O9P. b0750_mRNA_degr2, no gene assigned.
- Orn_dim + 180 ATP C10H12N5O13P3 + b0751_mRNA_2 + degradosome + 180 H2O + 0.468226 b0751_min_slack + 377.307 b0751_max_slack <-> 180 ADP C10H12N5O10P2 + b0751_mRNA_2_degr + 180 H+ + 180 Phosphate. b0751_mRNA_degr1, no gene assigned.
- b0751_mRNA_2_degr + 719 H2O -> Orn_dim_inact + 150 AMP C10H12N5O7P + 151 CMP C9H12N3O8P + degradosome_inact + 196 GMP C10H12N5O8P + 719 H+ + 223 UMP C9H11N2O9P. b0751_mRNA_degr2, no gene assigned.
- Orn_dim + 235 ATP C10H12N5O13P3 + b0752_mRNA_2 + degradosome + 235 H2O + 0.357996 b0752_min_slack + 344.21 b0752_max_slack <-> 235 ADP C10H12N5O10P2 + b0752_mRNA_2_degr + 235 H+ + 235 Phosphate. b0752_mRNA_degr1, no gene assigned.
- b0752_mRNA_2_degr + 941 H2O -> Orn_dim_inact + 190 AMP C10H12N5O7P + ATP C10H12N5O13P3 + 244 CMP C9H12N3O8P + degradosome_inact + 256 GMP C10H12N5O8P + 941 H+ + 251 UMP C9H11N2O9P. b0752_mRNA_degr2, no gene assigned.
- Orn_dim + 263 ATP C10H12N5O13P3 + b0754_mRNA_2 + degradosome + 263 H2O + 0.320295 b0754_min_slack + 344.21 b0754_max_slack <-> 263 ADP C10H12N5O10P2 + b0754_mRNA_2_degr + 263 H+ + 263 Phosphate. b0754_mRNA_degr1, no gene assigned.
- b0754_mRNA_2_degr + 1052 H2O -> Orn_dim_inact + 272 AMP C10H12N5O7P + ATP C10H12N5O13P3 + 254 CMP C9H12N3O8P + degradosome_inact + 295 GMP C10H12N5O8P + 1052 H+ + 231 UMP C9H11N2O9P. b0754_mRNA_degr2, no gene assigned.
- Orn_dim + 188 ATP C10H12N5O13P3 + b0755_mRNA_2 + degradosome + 188 H2O + 0.447733 b0755_min_slack + 344.21 b0755_max_slack <-> 188 ADP C10H12N5O10P2 + b0755_mRNA_2_degr + 188 H+ + 188 Phosphate. b0755_mRNA_degr1, no gene assigned.
- b0755_mRNA_2_degr + 752 H2O -> Orn_dim_inact + 204 AMP C10H12N5O7P + ATP C10H12N5O13P3 + 162 CMP C9H12N3O8P + degradosome_inact + 222 GMP C10H12N5O8P + 752 H+ + 164 UMP C9H11N2O9P. b0755_mRNA_degr2, no gene assigned.
- Orn_dim + 258 ATP C10H12N5O13P3 + b0756_mRNA_2 + degradosome + 258 H2O + 0.323983 b0756_min_slack + 178.724 b0756_max_slack <-> 258 ADP C10H12N5O10P2 + b0756_mRNA_2_degr + 258 H+ + 258 Phosphate. b0756_mRNA_degr1, no gene assigned.
- b0756_mRNA_2_degr + 1033 H2O -> Orn_dim_inact + 228 AMP C10H12N5O7P + 288 CMP C9H12N3O8P + degradosome_inact + 287 GMP C10H12N5O8P + 1033 H+ + 231 UMP C9H11N2O9P. b0756_mRNA_degr2, no gene assigned.
- Orn_dim + 287 ATP C10H12N5O13P3 + b0757_mRNA_2 + degradosome + 287 H2O + 0.293557 b0757_min_slack + 443.501 b0757_max_slack <-> 287 ADP C10H12N5O10P2 + b0757_mRNA_2_degr + 287 H+ + 287 Phosphate. b0757_mRNA_degr1, no gene assigned.
- b0757_mRNA_2_degr + 1148 H2O -> Orn_dim_inact + 286 AMP C10H12N5O7P + 297 CMP C9H12N3O8P + degradosome_inact + 311 GMP C10H12N5O8P + 1148 H+ + 255 UMP C9H11N2O9P. b0757_mRNA_degr2, no gene assigned.
- Orn_dim + 261 ATP C10H12N5O13P3 + b0758_mRNA_2 + degradosome + 261 H2O + 0.322128 b0758_min_slack + 304.494 b0758_max_slack <-> 261 ADP C10H12N5O10P2 + b0758_mRNA_2_degr + 261 H+ + 261 Phosphate. b0758_mRNA_degr1, no gene assigned.
- b0758_mRNA_2_degr + 1046 H2O -> Orn_dim_inact + 249 AMP C10H12N5O7P + 303 CMP C9H12N3O8P + degradosome_inact + 281 GMP C10H12N5O8P + 1046 H+ + 214 UMP C9H11N2O9P. b0758_mRNA_degr2, no gene assigned.
- Orn_dim + 254 ATP C10H12N5O13P3 + b0759_mRNA_2 + degradosome + 254 H2O + 0.331621 b0759_min_slack + 344.21 b0759_max_slack <-> 254 ADP C10H12N5O10P2 + b0759_mRNA_2_degr + 254 H+ + 254 Phosphate. b0759_mRNA_degr1, no gene assigned.
- b0759_mRNA_2_degr + 1016 H2O -> Orn_dim_inact + 251 AMP C10H12N5O7P + ATP C10H12N5O13P3 + 284 CMP C9H12N3O8P + degradosome_inact + 269 GMP C10H12N5O8P + 1016 H+ + 212 UMP C9H11N2O9P. b0759_mRNA_degr2, no gene assigned.
- Orn_dim + 193 ATP C10H12N5O13P3 + b0763_mRNA_2 + degradosome + 193 H2O + 0.435601 b0763_min_slack + 456.74 b0763_max_slack <-> 193 ADP C10H12N5O10P2 + b0763_mRNA_2_degr + 193 H+ + 193 Phosphate. b0763_mRNA_degr1, no gene assigned.
- b0763_mRNA_2_degr + 773 H2O -> Orn_dim_inact + 197 AMP C10H12N5O7P + ATP C10H12N5O13P3 + 178 CMP C9H12N3O8P + degradosome_inact + 216 GMP C10H12N5O8P + 773 H+ + 182 UMP C9H11N2O9P. b0763_mRNA_degr2, no gene assigned.
- Orn_dim + 172 ATP C10H12N5O13P3 + b0764_mRNA_2 + degradosome + 172 H2O + 0.488554 b0764_min_slack + 622.226 b0764_max_slack <-> 172 ADP C10H12N5O10P2 + b0764_mRNA_2_degr + 172 H+ + 172 Phosphate. b0764_mRNA_degr1, no gene assigned.
- b0764_mRNA_2_degr + 688 H2O -> Orn_dim_inact + 115 AMP C10H12N5O7P + 171 CMP C9H12N3O8P + degradosome_inact + 202 GMP C10H12N5O8P + 688 H+ + 201 UMP C9H11N2O9P. b0764_mRNA_degr2, no gene assigned.
- Orn_dim + 264 ATP C10H12N5O13P3 + b0765_mRNA_2 + degradosome + 264 H2O + 0.318482 b0765_min_slack + 496.457 b0765_max_slack <-> 264 ADP C10H12N5O10P2 + b0765_mRNA_2_degr + 264 H+ + 264 Phosphate. b0765_mRNA_degr1, no gene assigned.
- b0765_mRNA_2_degr + 1058 H2O -> Orn_dim_inact + 249 AMP C10H12N5O7P + 253 CMP C9H12N3O8P + degradosome_inact + 314 GMP C10H12N5O8P + 1058 H+ + 243 UMP C9H11N2O9P. b0765_mRNA_degr2, no gene assigned.
- Orn_dim + 249 ATP C10H12N5O13P3 + b0767_mRNA_2 + degradosome + 249 H2O + 0.338606 b0767_min_slack + 728.137 b0767_max_slack <-> 249 ADP C10H12N5O10P2 + b0767_mRNA_2_degr + 249 H+ + 249 Phosphate. b0767_mRNA_degr1, no gene assigned.
- b0767_mRNA_2_degr + 995 H2O -> Orn_dim_inact + 221 AMP C10H12N5O7P + ATP C10H12N5O13P3 + 257 CMP C9H12N3O8P + degradosome_inact + 292 GMP C10H12N5O8P + 995 H+ + 225 UMP C9H11N2O9P. b0767_mRNA_degr2, no gene assigned.
- Orn_dim + 322 ATP C10H12N5O13P3 + b0774_mRNA_2 + degradosome + 322 H2O + 0.261495 b0774_min_slack + 344.21 b0774_max_slack <-> 322 ADP C10H12N5O10P2 + b0774_mRNA_2_degr + 322 H+ + 322 Phosphate. b0774_mRNA_degr1, no gene assigned.
- b0774_mRNA_2_degr + 1289 H2O -> Orn_dim_inact + 273 AMP C10H12N5O7P + ATP C10H12N5O13P3 + 348 CMP C9H12N3O8P + degradosome_inact + 378 GMP C10H12N5O8P + 1289 H+ + 290 UMP C9H11N2O9P. b0774_mRNA_degr2, no gene assigned.
- Orn_dim + 260 ATP C10H12N5O13P3 + b0775_mRNA_2 + degradosome + 260 H2O + 0.323983 b0775_min_slack + 344.21 b0775_max_slack <-> 260 ADP C10H12N5O10P2 + b0775_mRNA_2_degr + 260 H+ + 260 Phosphate. b0775_mRNA_degr1, no gene assigned.
- b0775_mRNA_2_degr + 1040 H2O -> Orn_dim_inact + 261 AMP C10H12N5O7P + ATP C10H12N5O13P3 + 273 CMP C9H12N3O8P + degradosome_inact + 305 GMP C10H12N5O8P + 1040 H+ + 201 UMP C9H11N2O9P. b0775_mRNA_degr2, no gene assigned.
- Orn_dim + 287 ATP C10H12N5O13P3 + b0776_mRNA_2 + degradosome + 287 H2O + 0.292033 b0776_min_slack + 344.21 b0776_max_slack <-> 287 ADP C10H12N5O10P2 + b0776_mRNA_2_degr + 287 H+ + 287 Phosphate. b0776_mRNA_degr1, no gene assigned.
- b0776_mRNA_2_degr + 1150 H2O -> Orn_dim_inact + 227 AMP C10H12N5O7P + 304 CMP C9H12N3O8P + degradosome_inact + 365 GMP C10H12N5O8P + 1150 H+ + 255 UMP C9H11N2O9P. b0776_mRNA_degr2, no gene assigned.
- Orn_dim + 185 ATP C10H12N5O13P3 + b0777_mRNA_2 + degradosome + 185 H2O + 0.445959 b0777_min_slack + 344.21 b0777_max_slack <-> 185 ADP C10H12N5O10P2 + b0777_mRNA_2_degr + 185 H+ + 185 Phosphate. b0777_mRNA_degr1, no gene assigned.
- b0777_mRNA_2_degr + 741 H2O -> Orn_dim_inact + 158 AMP C10H12N5O7P + 204 CMP C9H12N3O8P + degradosome_inact + 217 GMP C10H12N5O8P + 741 H+ + 163 UMP C9H11N2O9P. b0777_mRNA_degr2, no gene assigned.
- Orn_dim + 167 ATP C10H12N5O13P3 + b0778_mRNA_2 + degradosome + 167 H2O + 0.497188 b0778_min_slack + 344.21 b0778_max_slack <-> 167 ADP C10H12N5O10P2 + b0778_mRNA_2_degr + 167 H+ + 167 Phosphate. b0778_mRNA_degr1, no gene assigned.
- b0778_mRNA_2_degr + 669 H2O -> Orn_dim_inact + 170 AMP C10H12N5O7P + 174 CMP C9H12N3O8P + degradosome_inact + 187 GMP C10H12N5O8P + 669 H+ + 139 UMP C9H11N2O9P. b0778_mRNA_degr2, no gene assigned.
- Orn_dim + 239 ATP C10H12N5O13P3 + b0788_mRNA_2 + degradosome + 239 H2O + 0.352391 b0788_min_slack + 364.068 b0788_max_slack <-> 239 ADP C10H12N5O10P2 + b0788_mRNA_2_degr + 239 H+ + 239 Phosphate. b0788_mRNA_degr1, no gene assigned.
- b0788_mRNA_2_degr + 955 H2O -> Orn_dim_inact + 182 AMP C10H12N5O7P + 227 CMP C9H12N3O8P + degradosome_inact + 274 GMP C10H12N5O8P + 955 H+ + 273 UMP C9H11N2O9P. b0788_mRNA_degr2, no gene assigned.
- Orn_dim + 309 ATP C10H12N5O13P3 + b0789_mRNA_2 + degradosome + 309 H2O + 0.271593 b0789_min_slack + 403.785 b0789_max_slack <-> 309 ADP C10H12N5O10P2 + b0789_mRNA_2_degr + 309 H+ + 309 Phosphate. b0789_mRNA_degr1, no gene assigned.
- b0789_mRNA_2_degr + 1237 H2O -> Orn_dim_inact + 293 AMP C10H12N5O7P + 320 CMP C9H12N3O8P + degradosome_inact + 355 GMP C10H12N5O8P + 1237 H+ + 270 UMP C9H11N2O9P. b0789_mRNA_degr2, no gene assigned.
- Orn_dim + 190 ATP C10H12N5O13P3 + b0790_mRNA_2 + degradosome + 190 H2O + 0.442452 b0790_min_slack + 350.829 b0790_max_slack <-> 190 ADP C10H12N5O10P2 + b0790_mRNA_2_degr + 190 H+ + 190 Phosphate. b0790_mRNA_degr1, no gene assigned.
- b0790_mRNA_2_degr + 761 H2O -> Orn_dim_inact + 166 AMP C10H12N5O7P + ATP C10H12N5O13P3 + 212 CMP C9H12N3O8P + degradosome_inact + 211 GMP C10H12N5O8P + 761 H+ + 172 UMP C9H11N2O9P. b0790_mRNA_degr2, no gene assigned.
- Orn_dim + 570 ATP C10H12N5O13P3 + b0805_mRNA_2 + degradosome + 570 H2O + 0.147807 b0805_min_slack + 463.36 b0805_max_slack <-> 570 ADP C10H12N5O10P2 + b0805_mRNA_2_degr + 570 H+ + 570 Phosphate. b0805_mRNA_degr1, no gene assigned.
- b0805_mRNA_2_degr + 2282 H2O -> Orn_dim_inact + 568 AMP C10H12N5O7P + ATP C10H12N5O13P3 + 654 CMP C9H12N3O8P + degradosome_inact + 575 GMP C10H12N5O8P + 2282 H+ + 485 UMP C9H11N2O9P. b0805_mRNA_degr2, no gene assigned.
- Orn_dim + 179 ATP C10H12N5O13P3 + b0809_mRNA_2 + degradosome + 179 H2O + 0.466285 b0809_min_slack + 357.449 b0809_max_slack <-> 179 ADP C10H12N5O10P2 + b0809_mRNA_2_degr + 179 H+ + 179 Phosphate. b0809_mRNA_degr1, no gene assigned.
- b0809_mRNA_2_degr + 718 H2O -> Orn_dim_inact + 172 AMP C10H12N5O7P + 181 CMP C9H12N3O8P + degradosome_inact + 207 GMP C10H12N5O8P + 718 H+ + 159 UMP C9H11N2O9P. b0809_mRNA_degr2, no gene assigned.
- Orn_dim + 165 ATP C10H12N5O13P3 + b0810_mRNA_2 + degradosome + 165 H2O + 0.510727 b0810_min_slack + 370.688 b0810_max_slack <-> 165 ADP C10H12N5O10P2 + b0810_mRNA_2_degr + 165 H+ + 165 Phosphate. b0810_mRNA_degr1, no gene assigned.
- b0810_mRNA_2_degr + 659 H2O -> Orn_dim_inact + 125 AMP C10H12N5O7P + 167 CMP C9H12N3O8P + degradosome_inact + 186 GMP C10H12N5O8P + 659 H+ + 182 UMP C9H11N2O9P. b0810_mRNA_degr2, no gene assigned.
- Orn_dim + 186 ATP C10H12N5O13P3 + b0811_mRNA_2 + degradosome + 186 H2O + 0.451324 b0811_min_slack + 377.307 b0811_max_slack <-> 186 ADP C10H12N5O10P2 + b0811_mRNA_2_degr + 186 H+ + 186 Phosphate. b0811_mRNA_degr1, no gene assigned.
- b0811_mRNA_2_degr + 746 H2O -> Orn_dim_inact + 215 AMP C10H12N5O7P + ATP C10H12N5O13P3 + 172 CMP C9H12N3O8P + degradosome_inact + 192 GMP C10H12N5O8P + 746 H+ + 167 UMP C9H11N2O9P. b0811_mRNA_degr2, no gene assigned.
- Orn_dim + 222 ATP C10H12N5O13P3 + b0813_mRNA_2 + degradosome + 222 H2O + 0.379742 b0813_min_slack + 337.591 b0813_max_slack <-> 222 ADP C10H12N5O10P2 + b0813_mRNA_2_degr + 222 H+ + 222 Phosphate. b0813_mRNA_degr1, no gene assigned.
- b0813_mRNA_2_degr + 887 H2O -> Orn_dim_inact + 157 AMP C10H12N5O7P + ATP C10H12N5O13P3 + 220 CMP C9H12N3O8P + degradosome_inact + 255 GMP C10H12N5O8P + 887 H+ + 255 UMP C9H11N2O9P. b0813_mRNA_degr2, no gene assigned.
- Orn_dim + 204 ATP C10H12N5O13P3 + b0822_mRNA_2 + degradosome + 204 H2O + 0.413208 b0822_min_slack + 364.068 b0822_max_slack <-> 204 ADP C10H12N5O10P2 + b0822_mRNA_2_degr + 204 H+ + 204 Phosphate. b0822_mRNA_degr1, no gene assigned.
- b0822_mRNA_2_degr + 815 H2O -> Orn_dim_inact + 228 AMP C10H12N5O7P + ATP C10H12N5O13P3 + 186 CMP C9H12N3O8P + degradosome_inact + 195 GMP C10H12N5O8P + 815 H+ + 206 UMP C9H11N2O9P. b0822_mRNA_degr2, no gene assigned.
- Orn_dim + 165 ATP C10H12N5O13P3 + b0825_mRNA_2 + degradosome + 165 H2O + 0.50842 b0825_min_slack + 463.36 b0825_max_slack <-> 165 ADP C10H12N5O10P2 + b0825_mRNA_2_degr + 165 H+ + 165 Phosphate. b0825_mRNA_degr1, no gene assigned.
- b0825_mRNA_2_degr + 662 H2O -> Orn_dim_inact + 145 AMP C10H12N5O7P + ATP C10H12N5O13P3 + 148 CMP C9H12N3O8P + degradosome_inact + 211 GMP C10H12N5O8P + 662 H+ + 158 UMP C9H11N2O9P. b0825_mRNA_degr2, no gene assigned.
- Orn_dim + 241 ATP C10H12N5O13P3 + b0828_mRNA_2 + degradosome + 241 H2O + 0.349111 b0828_min_slack + 284.635 b0828_max_slack <-> 241 ADP C10H12N5O10P2 + b0828_mRNA_2_degr + 241 H+ + 241 Phosphate. b0828_mRNA_degr1, no gene assigned.
- b0828_mRNA_2_degr + 965 H2O -> Orn_dim_inact + 217 AMP C10H12N5O7P + ATP C10H12N5O13P3 + 233 CMP C9H12N3O8P + degradosome_inact + 313 GMP C10H12N5O8P + 965 H+ + 202 UMP C9H11N2O9P. b0828_mRNA_degr2, no gene assigned.
- Orn_dim + 459 ATP C10H12N5O13P3 + b0829_mRNA_2 + degradosome + 459 H2O + 0.183473 b0829_min_slack + 284.635 b0829_max_slack <-> 459 ADP C10H12N5O10P2 + b0829_mRNA_2_degr + 459 H+ + 459 Phosphate. b0829_mRNA_degr1, no gene assigned.
- b0829_mRNA_2_degr + 1838 H2O -> Orn_dim_inact + 392 AMP C10H12N5O7P + 460 CMP C9H12N3O8P + degradosome_inact + 536 GMP C10H12N5O8P + 1838 H+ + 451 UMP C9H11N2O9P. b0829_mRNA_degr2, no gene assigned.
- Orn_dim + 384 ATP C10H12N5O13P3 + b0830_mRNA_2 + degradosome + 384 H2O + 0.219215 b0830_min_slack + 344.21 b0830_max_slack <-> 384 ADP C10H12N5O10P2 + b0830_mRNA_2_degr + 384 H+ + 384 Phosphate. b0830_mRNA_degr1, no gene assigned.
- b0830_mRNA_2_degr + 1538 H2O -> Orn_dim_inact + 407 AMP C10H12N5O7P + 372 CMP C9H12N3O8P + degradosome_inact + 432 GMP C10H12N5O8P + 1538 H+ + 328 UMP C9H11N2O9P. b0830_mRNA_degr2, no gene assigned.
- Orn_dim + 230 ATP C10H12N5O13P3 + b0831_mRNA_2 + degradosome + 230 H2O + 0.36615 b0831_min_slack + 344.21 b0831_max_slack <-> 230 ADP C10H12N5O10P2 + b0831_mRNA_2_degr + 230 H+ + 230 Phosphate. b0831_mRNA_degr1, no gene assigned.
- b0831_mRNA_2_degr + 920 H2O -> Orn_dim_inact + 165 AMP C10H12N5O7P + 216 CMP C9H12N3O8P + degradosome_inact + 277 GMP C10H12N5O8P + 920 H+ + 263 UMP C9H11N2O9P. b0831_mRNA_degr2, no gene assigned.
- Orn_dim + 228 ATP C10H12N5O13P3 + b0832_mRNA_2 + degradosome + 228 H2O + 0.36976 b0832_min_slack + 344.21 b0832_max_slack <-> 228 ADP C10H12N5O10P2 + b0832_mRNA_2_degr + 228 H+ + 228 Phosphate. b0832_mRNA_degr1, no gene assigned.
- b0832_mRNA_2_degr + 911 H2O -> Orn_dim_inact + 157 AMP C10H12N5O7P + 224 CMP C9H12N3O8P + degradosome_inact + 260 GMP C10H12N5O8P + 911 H+ + 271 UMP C9H11N2O9P. b0832_mRNA_degr2, no gene assigned.
- Orn_dim + 279 ATP C10H12N5O13P3 + b0837_mRNA_2 + degradosome + 279 H2O + 0.30223 b0837_min_slack + 595.748 b0837_max_slack <-> 279 ADP C10H12N5O10P2 + b0837_mRNA_2_degr + 279 H+ + 279 Phosphate. b0837_mRNA_degr1, no gene assigned.